One subsystem of Mada85 (Talon-Jost/SynCom), a genome-scale metabolic model of an organism or community that the file does not name: 4 reactions and 8 genes.

- 2 Acetyl-CoA ⇌ CoA + Acetoacetyl-CoA in the cytosol. Acetyl-CoA:acetyl-CoA C-acetyltransferase (EC 2.3.1.16, 2.3.1.9), encoded by gnl_DSMZ_unitig_0_quiver_consensus_118994_117825 or gnl_DSMZ_unitig_0_quiver_consensus_1453431_1452274 or gnl_DSMZ_unitig_0_quiver_consensus_1499749_1500939 or gnl_DSMZ_unitig_0_quiver_consensus_3282040_3280847 or gnl_DSMZ_unitig_0_quiver_consensus_40658_41860 or gnl_DSMZ_unitig_0_quiver_consensus_521762_522949.
- Isopentenyldiphosphate ⇌ DMAPP in the cytosol. Isopentenyl-diphosphate delta3-delta2-isomerase (EC 5.3.3.2), no gene assigned.
- Acetyl-CoA + Butyryl-CoA ⇌ CoA + 3-Oxohexanoyl-CoA in the cytosol. butanoyl-CoA:acetyl-CoA C-butanoyltransferase (EC 2.3.1.9, 2.3.1.16), encoded by gnl_DSMZ_unitig_0_quiver_consensus_1499749_1501008 or gnl_DSMZ_unitig_0_quiver_consensus_2292460_2293506.
- Isopentenyl phosphate ⇌ DMAP in the cytosol. Isopentenyl phosphate isomerase (EC 5.3.3.2), no gene assigned.

Subsystem: isoprene biosynthesis II (engineered)